One subsystem of 1659.4 (emmamglass/PATHGENN), a genome-scale metabolic model of Actinomyces israelii: 12 reactions and 14 genes.
The model file names no subsystems; reactions are grouped by the subsystem or pathway that their identifiers have in BiGG, VMH, KEGG or MetaCyc, so a group may be only a fragment of its pathway.
The model names genes by KEGG entries, such as air:NCTC12972_00694. These are probably homologs, not this organism's own genes.

1. ATP:(R)-glycerate 2-phosphotransferase, EC 2.7.1.-, 2.7.1.165, 2.7.1.31
   Glycerate + ATP ⇌ 2-Phospho-D-glycerate + ADP + H+  (cytosol)
   Genes: air:NCTC12972_00694

2. Phosphogluconate Dehydrogenase (Decarboxylating), EC 1.1.1.351, 1.1.1.44
   6-Phospho-D-gluconate + NADP ⇌ NADPH + CO2 + D-Ribulose5-phosphate  (cytosol)
   Genes: mkr:MKOR_00050 or snu:SPNA45_01674

3. Erythrose-4-Phosphate Epimerase, EC 5.1.3.1
   D-Ribulose5-phosphate ⇌ D-Xylulose5-phosphate  (cytosol)
   Genes: air:NCTC12972_00816

4. Transketolase, EC 2.2.1.1
   D-Xylulose5-phosphate + alpha-D-Ribose 5-phosphate ⇌ Glyceraldehyde3-phosphate + Sedoheptulose7-phosphate  (cytosol)
   Genes: air:NCTC12972_01513

5. D-Fructose 6-phosphate:D-glyceraldehyde-3-phosphate glycolaldehyde transferase, EC 2.2.1.1
   D-Xylulose5-phosphate + D-Erythrose4-phosphate ⇌ 6-O-phosphonato-beta-D-fructofuranose + Glyceraldehyde3-phosphate  (cytosol)
   Genes: air:NCTC12972_01513

6. 2-Deoxy-D-Ribose-5-Phosphate Acetaldehyde-Lyase (D-Glyceraldehyde-3-Phosphate-Forming), EC 4.1.2.4
   deoxyribose-5-phosphate ⇌ Acetaldehyde + Glyceraldehyde3-phosphate  (cytosol)
   Genes: air:NCTC12972_01241

7. Transaldolase, EC 2.2.1.2
   Glyceraldehyde3-phosphate + Sedoheptulose7-phosphate ⇌ D-fructose-6-phosphate + D-Erythrose4-phosphate  (cytosol)
   Genes: air:NCTC12972_01367

8. 5-phosphoribose isomerase, EC 5.3.1.6
   ribose-5-phosphate ⇌ D-Ribulose5-phosphate  (cytosol)
   Genes: air:NCTC12972_01225

9. Ribokinase, EC 2.7.1.15
   D-Ribose + ATP ⇌ ADP + H+ + ribose-5-phosphate  (cytosol)
   Genes: svi:Svir_18020 or cfq:C2U38_13425 or mbj:KQ51_01759

10. 5-phosphoribose pyrophosphorylase, EC 2.7.6.1
   ATP + ribose-5-phosphate ⇌ AMP + PRPP + H+  (cytosol)
   Genes: air:NCTC12972_00016

11. Deoxyribokinase, EC 2.7.1.15
   deoxyribose-5-phosphate + ADP + H+ ⇌ Thyminose + ATP  (cytosol)
   Genes: svi:Svir_18020 or cfq:C2U38_13425 or mbj:KQ51_01759

12. Phosphoglucomutase, EC 5.4.2.2, 5.4.2.7
   Ribose 1-phosphate ⇌ alpha-D-Ribose 5-phosphate  (cytosol)
   Genes: stur:STURON_00823 or air:NCTC12972_01864

Genes: air:NCTC12972_00016, air:NCTC12972_01513, air:NCTC12972_00816, air:NCTC12972_01225, air:NCTC12972_00694, mkr:MKOR_00050, snu:SPNA45_01674, svi:Svir_18020, cfq:C2U38_13425, mbj:KQ51_01759, stur:STURON_00823, air:NCTC12972_01864, air:NCTC12972_01241, air:NCTC12972_01367

Subsystem: Pentose phosphate pathway